One subsystem of Generated from BioCyc Pathway/Genome Database (bernardnguyen/RetSynth), a genome-scale metabolic model of an organism or community that the file does not name: 3 reactions.

1. ATP:2-dehydro-D-gluconate 6-phosphate, EC 2.7.1.13
   2-keto-D-gluconate + ATP → H+ + 6-phospho-2-dehydro-D-gluconate + ADP  (CCO-CYTOSOL)

2. 1.1.1.43-RXN-CPD-2961/NAD//CPD-339/NADH/PROTON.34.
   6-phospho-2-dehydro-D-gluconate + NADH + H+ → D-gluconate 6-phosphate + NAD+  (CCO-CYTOSOL)

3. 1.1.1.43-RXN-CPD-2961/NADP//CPD-339/NADPH/PROTON.36.
   6-phospho-2-dehydro-D-gluconate + NADPH + H+ → D-gluconate 6-phosphate + NADP+  (CCO-CYTOSOL)

Subsystem: glucose degradation (oxidative)